Biosynthesis of various plant secondary metabolites - Burkholderia mallei NCTC 10229
KEGG pathway bml00999
Organism: Burkholderia mallei NCTC 10229 (Prokaryotes > Bacteria > Betaproteobacteria > Burkholderia)
Derived from the reference map by orthology, which does not show that the pathway is active here.
Class: Metabolism > Biosynthesis of other secondary metabolites

## Reactions
  L-Methionine => S-Adenosyl-L-methionine. Orthophosphate + Diphosphate + S-Adenosyl-L-methionine <=> ATP + L-Methionine + H2O (R00177, EC 2.5.1.6). Catalysed by S-adenosylmethionine synthetase: metK (BMA10229_A2165).
  3-Dehydroshikimate => 3,5-Dehydroshikimate. 3-Dehydroshikimate + NADP+ <=> 3,5-Dehydroshikimate + NADPH + H+ (R12885, EC 1.1.1.25). Catalysed by shikimate dehydrogenase: aroE (BMA10229_A1274).
